Bile acid metabolism in Escherichia coli IHE3034
Subsystem of AGORA2 Escherichia coli IHE3034, a genome-scale metabolic model of Escherichia coli IHE3034, version 2.01. It holds 6 reactions and 2 genes.

- Cholate + NAD+ <-> 3alpha,12alpha-Dihydroxy-7-oxo-5beta-cholanate + H+ + NADH in the cytosol. 7-alpha-hydroxysteroid dehydrogenase, no gene assigned.
- Cholate [periplasm] + NAD+ [cytosol] <-> 3alpha,12alpha-Dihydroxy-7-oxo-5beta-cholanate [periplasm] + H+ [cytosol] + NADH [cytosol]. 7-alpha hydroxysteroid dehydrogenase, NAD+ dependent, cholate specific, periplasmatic, no gene assigned.
- chenodeoxycholate [periplasm] + NAD+ [cytosol] <-> 7-Dehydrochenodeoxycholate [periplasm] + H+ [cytosol] + NADH [cytosol]. 7-alpha hydroxysteroid dehydrogenase, NAD+ dependent, chenodeoxycholate specific, periplasmatic, no gene assigned.
- Glycodeoxycholic Acid + H2O -> deoxycholic acid + Glycine + H+ in the periplasm. Glycodeoxycholate hydrolysis by bile salt hydrolase (EC 3.5.1.24), periplasmatic, no gene assigned.
- 3alpha,7alpha,12alpha,24-Tetrahydroxy-5beta-cholestanoyl-CoA + NAD+ <-> 3alpha,7alpha,12alpha-trihydroxy-24-oxo-5beta-cholestan-26-oyl-CoA(4-) + H+ + NADH in the cytosol. rxn03289, encoded by ECOK1_RS22290 or ECOK1_RS13650.
- H2O + Taurodeoxycholic acid -> deoxycholic acid + Taurine in the periplasm. Taurodeoxycholate hydrolysis by bile salt hydrolase (EC 3.5.1.24), periplasmatic, no gene assigned.

Genes: ECOK1_RS22290, ECOK1_RS13650